One subsystem of AGORA2 Staphylococcus aureus subsp aureus 21331, a genome-scale metabolic model of Staphylococcus aureus subsp aureus 21331, version 2.01: 3 reactions and 3 genes.

reaction | equation | compartment | EC | gene rule | PMID
L-arabinitol:NADP oxidoreductase | L-arabinitol + Nicotinamide adenine dinucleotide phosphate <=> L-arabinose + proton + Nicotinamide adenine dinucleotide phosphate - reduced | cytosol | 1.1.1.21 | SA21331_RS07710 or SA21331_RS04560 | -
L-ribulose-5-phosphate 3-epimerase | L-Ribulose 5-phosphate <=> L-Xylulose 5-phosphate | cytosol | 5.1.3.22, 5.-.-.- | 904766.3.283_38.peg | -
UDPglucoseNAD+ oxidoreductase | Water + 2 Nicotinamide adenine dinucleotide + UDPglucose <=> 3 proton + 2 Nicotinamide adenine dinucleotide - reduced + UDP-D-glucuronate | cytosol | 1.1.1.22 | - | -

Subsystem: Pentose and glucuronate interconversions